Organism: Homo sapiens
Category: Metabolite Pathway / Metabolic

## Description
A triglyceride (TG, triacylglycerol, TAG, or triacylglyceride) is an ester derived from glycerol and three fatty acids. Triglycerides are the main constituents of body fat in humans and other animals, as well as vegetable fat. They are also present in the blood to enable the bidirectional transference of adipose fat and blood glucose from the liver, and are a major component of human skin oils. (Wikipedia) De novo biosynthesis of triglycerides is also known as the phosphatidic acid pathway, and it is mainly associated with the liver and adipose tissue. All membrane-localized enzymes are coloured dark green in the image. First, dihydroxyacetone phosphate (or glycerone phosphate) from glycolysis is used by the cytosolic enzyme glycerol-3-phosphate dehydrogenase [NAD(+)] to synthesize sn-glycerol 3-phosphate. Second, the mitochondrial outer membrane enzyme glycerol-3-phosphate acyltransferase esterifies an acyl-group to the sn-1 position of sn-glycerol 3-phosphate to form 1-acyl-sn-glycerol 3-phosphate (lysophosphatidic acid or LPA). The next three steps are localized to the endoplasmic reticulum membrane. The enzyme 1-acyl-sn-glycerol-3-phosphate acyltransferase converts LPA into phosphatidic acid (1,2-diacyl-sn-glycerol 3-phosphate) by esterifying an acyl-group to the sn-2 position of the glycerol backbone. Next, magnesium-dependent phosphatidate phosphatase catalyzes the conversion of phosphatidic acid into diacylglycerol. Last, the enzyme diacylglycerol O-acyltransferase synthesizes triacylglycerol from diacylglycerol and a fatty acyl-CoA.

## Proteins
Glycerol-3-phosphate acyltransferase 1, mitochondrial (GPAM, Q9HCL2); Glycerol-3-phosphate dehydrogenase [NAD(+)], cytoplasmic (GPD1, P21695); 1-acyl-sn-glycerol-3-phosphate acyltransferase alpha (AGPAT1, Q99943); Diacylglycerol O-acyltransferase 1 (DGAT1, O75907); Phosphatidate phosphatase LPIN1 (LPIN1, Q14693)

## Metabolites
Coenzyme A; DG(16:1(9Z)/15:0/0:0); Dihydroxyacetone phosphate; Glycerol 3-phosphate; Hydrogen Ion; LPA(16:1(9Z)/0:0); Meadoyl-CoA; NAD; NADH; PA(16:1(9Z)/15:0); Palmitoleyl-CoA; Pentadecanoyl-CoA; Phosphate; TG(16:1(9Z)/15:0/20:3(5Z,8Z,11Z)); Water

## Steps
1. NADH + Dihydroxyacetone phosphate + Hydrogen Ion => NAD + Glycerol 3-phosphate; catalyst: Glycerol-3-phosphate dehydrogenase [NAD(+)], cytoplasmic (GPD1)
2. Palmitoleyl-CoA + Glycerol 3-phosphate => Coenzyme A + LPA(16:1(9Z)/0:0); catalyst: Glycerol-3-phosphate acyltransferase 1, mitochondrial (GPAM)
3. LPA(16:1(9Z)/0:0) + Pentadecanoyl-CoA => Coenzyme A + PA(16:1(9Z)/15:0); catalyst: 1-acyl-sn-glycerol-3-phosphate acyltransferase alpha (AGPAT1)
4. Water + PA(16:1(9Z)/15:0) => DG(16:1(9Z)/15:0/0:0) + Phosphate; catalyst: Phosphatidate phosphatase LPIN1 (LPIN1)
5. DG(16:1(9Z)/15:0/0:0) + Meadoyl-CoA => Coenzyme A + TG(16:1(9Z)/15:0/20:3(5Z,8Z,11Z)); catalyst: Diacylglycerol O-acyltransferase 1 (DGAT1)

## Linked pathways
Glycolysis via Dihydroxyacetone phosphate

## References
PMID 18238778, PMID 21873652, PMID 16214399, PMID 8944226, PMID 24549054, PMID 7772607, PMID 14702039, PMID 17974005

Pathway: De Novo Triacylglycerol Biosynthesis TG(16:1(9Z)/15:0/20:3(5Z,8Z,11Z)) (SMP0021199, PW022074)